Pathway: Cysteine and methionine metabolism - Buchnera aphidicola (Cinara tujafilina)
KEGG pathway baj00270
Organism: Buchnera aphidicola (Cinara tujafilina) (Prokaryotes > Bacteria > Enterobacteria > Buchnera)
Projected from a reference pathway through KEGG orthologs, so not all of it need apply to this organism.
Only part of this genome's gene assignments is listed here.
Class: Metabolism > Amino acid metabolism

Methionine biosynthesis, aspartate => homoserine => methionine (module M00017, partly present):
1) L-Aspartate => 4-Phospho-L-aspartate. ATP + L-Aspartate <=> ADP + 4-Phospho-L-aspartate (R00480, EC 2.7.2.4). Catalysed by bifunctional aspartokinase / homoserine dehydrogenase 1: thrA (BCTU_130).
2) 4-Phospho-L-aspartate => L-Aspartate 4-semialdehyde. L-Aspartate 4-semialdehyde + Orthophosphate + NADP+ <=> 4-Phospho-L-aspartate + NADPH + H+ (R02291, EC 1.2.1.11). Catalysed by aspartate-semialdehyde dehydrogenase: asd (BCTU_291).
3) L-Aspartate 4-semialdehyde <=> L-Homoserine. L-Homoserine + NAD+ <=> L-Aspartate 4-semialdehyde + NADH + H+ (R01773, EC 1.1.1.3). Catalysed by bifunctional aspartokinase / homoserine dehydrogenase 1: thrA. Alternatively: L-Homoserine + NADP+ <=> L-Aspartate 4-semialdehyde + NADPH + H+ (R01775, EC 1.1.1.3). Catalysed by bifunctional aspartokinase / homoserine dehydrogenase 1: thrA.
4) L-Homoserine <=> O-Succinyl-L-homoserine. Reaction R01777.
5) O-Succinyl-L-homoserine => L-Cystathionine. Reaction R03260.
6) From the product of step 3: L-Homoserine => O-Phospho-L-homoserine. ATP + L-Homoserine <=> ADP + O-Phospho-L-homoserine (R01771, EC 2.7.1.39). Catalysed by homoserine kinase: thrB (BCTU_129).
7) O-Phospho-L-homoserine => L-Cystathionine. Reaction R13363.
8) L-Cystathionine => L-Homocysteine. Reaction R01286.
9) L-Homocysteine => L-Methionine. 5-Methyltetrahydropteroyltri-L-glutamate + L-Homocysteine <=> Tetrahydropteroyltri-L-glutamate + L-Methionine (R04405, EC 2.1.1.14). Catalysed by 5-methyltetrahydropteroyltriglutamate--homocysteine methyltransferase: metE (BCTU_017).

Further reactions:
- O-Phospho-L-serine <=> 3-Phosphonooxypyruvate. O-Phospho-L-serine + 2-Oxoglutarate <=> 3-Phosphonooxypyruvate + L-Glutamate (R04173, EC 2.6.1.52). Catalysed by phosphoserine aminotransferase: serC (BCTU_202).
